One subsystem of blankName (saracardoso/Metabolic_Models), a genome-scale metabolic model of Homo sapiens: 22 reactions and 11 genes.

1. MAR01174, EC 2.3.1.16, 1.1.1.211
   3-oxo-10(R)-hydroxy-octadeca-(6E,8E,12Z)-trienoate + CoA => 8(R)-hydroxy-hexadeca-(4E,6E,10Z)-trienoate + acetyl-CoA  (mitochondria)
   Genes: HADHA and HADHB and ACAA2
   Evidence: PMID 11356170

2. MAR01175, EC 1.3.3.6
   8(R)-hydroxy-hexadeca-(4E,6E,10Z)-trienoate + O2 => 8(R)-hydroxy-hexadeca-(2E,4E,6E,10Z)-tetraenoate + H2O2  (mitochondria)
   Genes: ACOX3 or ACOX1
   Evidence: PMID 11356170

3. MAR01176, EC 1.3.1.34
   8(R)-hydroxy-hexadeca-(2E,4E,6E,10Z)-tetraenoate + H+ + NADPH => 8(R)-hydroxy-hexadeca-(2E,6E,10Z)-trienoate + NADP+  (mitochondria)
   Genes: DECR1 or DECR2
   Evidence: PMID 11356170

4. MAR01177, EC 4.2.1.17
   8(R)-hydroxy-hexadeca-(2E,6E,10Z)-trienoate + H2O => 3(S),8(R)-dihydroxy-(6E,10Z)-hexadecadienoate  (mitochondria)
   Genes: HADHA and EHHADH and ECHS1
   Evidence: PMID 11356170

5. MAR01178, EC 1.1.1.35, 1.1.1.211
   3(S),8(R)-dihydroxy-(6E,10Z)-hexadecadienoate + NAD+ => 3-oxo-8(R)-hydroxy-hexadeca-(6E,10Z)-dienoate + H+ + NADH  (mitochondria)
   Genes: HSD17B10 and HADHA and HADH
   Evidence: PMID 11356170

6. MAR01179, EC 2.3.1.16, 1.1.1.211
   3-oxo-8(R)-hydroxy-hexadeca-(6E,10Z)-dienoate + CoA => 6(R)-hydroxy-tetradeca-(4E,8Z)-dienoate + acetyl-CoA  (mitochondria)
   Genes: HADHA and HADHB and ACAA2
   Evidence: PMID 11356170

7. MAR01180, EC 1.3.3.6
   6(R)-hydroxy-tetradeca-(4E,8Z)-dienoate + O2 => 6(R)-hydroxy-tetradeca-(2E,4E,8Z)-trienoate + H2O2  (mitochondria)
   Genes: ACOX3 or ACOX1
   Evidence: PMID 11356170

8. MAR01181, EC 1.3.1.34
   6(R)-hydroxy-tetradeca-(2E,4E,8Z)-trienoate + H+ + NADPH <=> 6(R)-hydroxy-tetradeca-(2E,8Z)-dienoate + NADP+  (mitochondria)
   Genes: DECR1 or DECR2
   Evidence: PMID 11356170

9. MAR01182, EC 4.2.1.17
   6(R)-hydroxy-tetradeca-(2E,8Z)-dienoate + H2O => 3(S),6(R)-dihydroxy-tetradec-(8Z)-enoate  (mitochondria)
   Genes: HADHA and EHHADH and ECHS1
   Evidence: PMID 11356170

10. MAR01183, EC 1.1.1.35, 1.1.1.211
   3(S),6(R)-dihydroxy-tetradec-(8Z)-enoate + NAD+ => 3-oxo-6(R)-hydroxy-tetradec-8-cis-enoate + H+ + NADH  (mitochondria)
   Genes: HSD17B10 and HADHA and HADH
   Evidence: PMID 11356170

11. MAR01184, EC 2.3.1.16, 1.1.1.211
   3-oxo-6(R)-hydroxy-tetradec-8-cis-enoate + CoA => 4(R)-hydroxy-dodec-(6Z)-enoate + acetyl-CoA  (mitochondria)
   Genes: HADHA and HADHB and ACAA2
   Evidence: PMID 11356170

12. MAR01221, EC 2.3.1.16, 1.1.1.211
   3-oxo-8(S)-hydroxy-hexadeca-(6E,10Z)-dienoate + CoA <=> 6(S)-hydroxy-tetradeca-(4E,8Z)-dienoate + acetyl-CoA  (mitochondria)
   Genes: HADHA and HADHB and ACAA2
   Evidence: PMID 11356170

13. MAR01223, EC 1.3.3.6
   6(S)-hydroxy-tetradeca-(4E,8Z)-dienoate + O2 => 6(S)-hydroxy-tetradeca-(2E,4E,8Z)-trienoate + H2O2  (mitochondria)
   Genes: ACOX3 or ACOX1
   Evidence: PMID 11356170

14. MAR01222, EC 1.3.1.34
   6(S)-hydroxy-tetradeca-(2E,4E,8Z)-trienoate + H+ + NADPH <=> 6(S)-hydroxy-tetradeca-(2E,8Z)-dienoate + NADP+  (mitochondria)
   Genes: DECR1 or DECR2
   Evidence: PMID 11356170

15. MAR01224, EC 4.2.1.17
   6(S)-hydroxy-tetradeca-(2E,8Z)-dienoate + H2O => 3(S),6(S)-dihydroxy-tetradec-(8Z)-enoate  (mitochondria)
   Genes: HADHA and EHHADH and ECHS1
   Evidence: PMID 11356170

16. MAR01225, EC 1.1.1.35, 1.1.1.211
   3(S),6(S)-dihydroxy-tetradec-(8Z)-enoate + NAD+ => 3-oxo-6(S)-hydroxy-tetradec-(8Z)-enoate + H+ + NADH  (mitochondria)
   Genes: HSD17B10 and HADHA and HADH
   Evidence: PMID 11356170

17. MAR01226, EC 2.3.1.16, 1.1.1.211
   3-oxo-6(S)-hydroxy-tetradec-(8Z)-enoate + CoA => 4(S)-hydroxy-dodec-(6Z)-enoate + acetyl-CoA  (mitochondria)
   Genes: HADHA and HADHB and ACAA2
   Evidence: PMID 11356170

18. MAR01216, EC 2.3.1.16, 1.1.1.211
   3-oxo-10(S)-hydroxy-octadeca-(6E,8E,12Z)-trienoate + CoA => 8(S)-hydroxy-hexadeca-(4E,6E,10Z)-trienoate + acetyl-CoA  (mitochondria)
   Genes: HADHA and HADHB and ACAA2
   Evidence: PMID 11356170

19. MAR01217, EC 1.3.3.6
   8(S)-hydroxy-hexadeca-(4E,6E,10Z)-trienoate + O2 => 8(S)-hydroxy-hexadeca-(2E,4E,6E,10Z)-tetraenoate + H2O2  (mitochondria)
   Genes: ACOX3 or ACOX1
   Evidence: PMID 11356170

20. MAR01218, EC 1.3.1.34
   8(S)-hydroxy-hexadeca-(2E,4E,6E,10Z)-tetraenoate + H+ + NADPH => 8(S)-hydroxy-hexadeca-(2E,6E,10Z)-trienoate + NADP+  (mitochondria)
   Genes: DECR1 or DECR2
   Evidence: PMID 11356170

21. MAR01219, EC 4.2.1.17
   3(S),8(S)-dihydroxy-(6E,10Z)-hexadecadienoate <=> 8(S)-hydroxy-hexadeca-(2E,6E,10Z)-trienoate + H2O  (mitochondria)
   Genes: HADHA and EHHADH and ECHS1
   Evidence: PMID 11356170

22. MAR01220, EC 1.1.1.35, 1.1.1.211
   3(S),8(S)-dihydroxy-(6E,10Z)-hexadecadienoate + NAD+ <=> 3-oxo-8(S)-hydroxy-hexadeca-(6E,10Z)-dienoate + H+ + NADH  (mitochondria)
   Genes: HSD17B10 and HADHA and HADH
   Evidence: PMID 11356170

Genes: HADHA, HADHB, ACAA2, ACOX3, ACOX1, DECR1, DECR2, EHHADH, ECHS1, HSD17B10, HADH

Subsystem: Beta oxidation of poly-unsaturated fatty acids (mitochondrial)